Path2Models BMID000000140526: beta-Alanine metabolism
Organism: Candidatus Arthromitus sp. SFB-rat-Yit
1 reaction and 1 gene.
The model assigns no subsystems; reactions are grouped by the KEGG pathway of their KEGG reaction, so a group may be only a fragment of its pathway. Arrows are two-way because the pipeline did not curate directions.

- H(+) + 5'-S-methyl-5'-thioadenosine + spermine(4+) ⇌ spermidine(3+) + S-adenosylmethioninaminium in the intracellular. S-adenosylmethioninamine:spermidine 3-aminopropyltransferase (EC 2.5.1.16, 2.5.1.22), encoded by RATSFB_0171.